gondoate biosynthesis (anaerobic) in an organism or community that the file does not name
Subsystem of UTI89 (AuReMe/MeneVal), a genome-scale metabolic model of an organism or community that the file does not name. It holds 4 reactions and 6 genes.

1. bifunctional beta-ketoacyl-ACP synthase I/malonyl-ACP decarboxylase (RXN-16629)
   an oleoyl-[acp] + a malonyl-[acp] + H+ => an (11Z)-3-oxo-icos-11-enoyl-[acp] + a soluble [acyl-carrier protein] + CO2  (cytosol)
   Genes: (UTI89_C1221) or (UTI89_C1216) or (UTI89_C2608)

2. 3-oxoacyl-[acyl-carrier-protein] reductase (RXN-16630)
   an (11Z)-3-oxo-icos-11-enoyl-[acp] + NADPH + H+ => a (3R,11Z)-3-hydroxy-icos-11-enoyl-[acp] + NADP+  (cytosol)
   Genes: UTI89_C1218

3. 3-hydroxydecanoyl-[acyl-carrier-protein] dehydratase (RXN-16631)
   a (3R,11Z)-3-hydroxy-icos-11-enoyl-[acp] => a (2E,11Z)-icosa-2,11-dienoyl-[acp] + H2O  (cytosol)
   Genes: UTI89_C1019

4. enoyl-[acyl-carrier-protein] reductase (NADH) (RXN-16632)
   a (2E,11Z)-icosa-2,11-dienoyl-[acp] + NADH + H+ => a gondoyl-[acp] + NAD+  (cytosol)
   Genes: UTI89_C1561